One subsystem of 908937.9 (emmamglass/PATHGENN), a genome-scale metabolic model of Prevotella dentalis DSM 3688: 7 reactions and 5 genes.
The model file names no subsystems; reactions are grouped by the subsystem or pathway that their identifiers have in BiGG, VMH, KEGG or MetaCyc, so a group may be only a fragment of its pathway.
The model names genes by KEGG entries, such as pdt:Prede_1219. These are probably homologs, not this organism's own genes.

1. Rxnbwi-11.D, EC 2.7.1.35
   Pyridoxal + ATP <-> Pyridoxal phosphate + ADP + H+  (cytosol)
   Genes: pdt:Prede_1219

2. 2.7.1.35 (Plastidal), EC 2.7.1.-
   Pyridoxol + ATP <-> Pyridoxine phosphate + ADP + H+  (cytosol)
   Genes: pdt:Prede_1219

3. 2.7.1.35 (Plastidal)
   PM + ATP <-> Pyridoxamine phosphate + ADP + H+  (cytosol)
   Genes: pdt:Prede_1219

4. NAD-dependent threonine 4-phosphate dehydrogenase, EC 1.1.1.262
   4-(Phosphonooxy)-threonine + NAD <-> 2-Amino-3-oxo-4-phosphonooxybutyrate + NADH + H+  (cytosol)
   Genes: pdt:Prede_0874 or rhj:HZY79_12550

5. rxn05116
   H+ + 2-Amino-3-oxo-4-phosphonooxybutyrate -> 3-Amino-2-oxopropyl phosphate + CO2  (cytosol)
   Genes: pdt:Prede_0874 or rhj:HZY79_12550

6. O-Phospho-4-hydroxy-L-threonine phospho-lyase (adding water), EC 4.2.3.1
   H2O + 4-(Phosphonooxy)-threonine -> 4-Hydroxy-L-threonine + Phosphate  (cytosol)
   Genes: pdt:Prede_2297

7. O-Phospho-4-hydroxy-L-threonine:2-oxoglutarate aminotransferase, EC 2.6.1.52
   4-(Phosphonooxy)-threonine + 2-Oxoglutarate <-> 2-Oxo-3-hydroxy-4-phosphobutanoate + L-Glutamate  (cytosol)
   Genes: pdt:Prede_0570

Genes: pdt:Prede_1219, pdt:Prede_0874, rhj:HZY79_12550, pdt:Prede_2297, pdt:Prede_0570

Subsystem: Vitamin B6 metabolism